Gut microbiome atlas model msp_0878: Folate biosynthesis
Organism: Bifidobacterium gallinarum == saeculare  (metagenomic species pangenome msp_0878)
6 reactions.
The model file names no subsystems; reactions are grouped by the subsystem or pathway that their identifiers have in BiGG, VMH, KEGG or MetaCyc, so a group may be only a fragment of its pathway.

1. Tetrahydrofolate:L-glutamate gamma-ligase (ADP-forming) (rxn00689), EC 6.3.2.17
   ATP + L-Glutamate + Tetrahydrofolate => ADP + Phosphate + H+ + THF-L-glutamate  (cytosol)

2. NADH:6,7-dihydropteridine oxidoreductase (rxn01313), EC 1.5.1.34
   NADH + H+ + Dihydrobiopterin => NAD + Tetrahydrobiopterin  (cytosol)

3. NADPH:6,7-dihydropteridine oxidoreductase (rxn01314), EC 1.5.1.34
   NADPH + H+ + Dihydrobiopterin => NADP + Tetrahydrobiopterin  (cytosol)

4. 7,8-dihydropteroate:L-glutamate ligase (ADP-forming) (rxn01603), EC 6.3.2.12, 6.3.2.17
   ATP + L-Glutamate + Dihydropteroate => ADP + Phosphate + H+ + Dihydrofolate  (cytosol)

5. ATP:2-amino-4-hydroxy-6-hydroxymethyl-7,8-dihydropteridine (rxn02503), EC 2.7.6.3
   ATP + 6-hydroxymethyl dihydropterin => AMP + 2-Amino-4-hydroxy-6-hydroxymethyl-7-8-dihydropteridinediphosphate  (cytosol)

6. 2-Amino-4-hydroxy-6-(erythro-1,2,3-trihydroxypropyl) (rxn03167), EC 3.1.3.1
   3 H2O + 7,8-Dihydroneopterin 3'-triphosphate => 3 Phosphate + 3 H+ + Dihydroneopterin  (cytosol)